One subsystem of B_producta (DriesClose/Validation-PaRMMoSaHN), a genome-scale metabolic model of an organism or community that the file does not name: 3 reactions and 2 genes.

1. Allantoin amidohydrolase, EC 3.5.2.5
   H2O + Allantoin -> Allantoate  (cytosol)
   Genes: OCPOBL_12125 or OCPOBL_28690

2. Allantoin amidohydrolase, EC 3.5.2.5
   H2O + (R)-Allantoin -> Allantoate  (cytosol)
   Genes: OCPOBL_12125 or OCPOBL_28690

3. (S)(+)-Allantoin amidohydrolase, EC 3.5.2.5
   H2O + (S)-(+)-allantoin -> Allantoate  (cytosol)
   Genes: OCPOBL_12125 or OCPOBL_28690

Subsystem: allantoin degradation to ureidoglycolate I (urea producing)